485.9947 (emmamglass/Bacterial_Pathogens_GENRE_Database): Cyanoamino acid metabolism
Organism: Neisseria gonorrhoeae
3 reactions and 3 genes.
The model file names no subsystems; reactions are grouped by the subsystem or pathway that their identifiers have in BiGG, VMH, KEGG or MetaCyc, so a group may be only a fragment of its pathway.
Identifiers like pse:NH8B_1273 are KEGG genes, often of other species, which seem to stand in for this genome's matching genes.

1. alpha-Aminopropiononitrile aminohydrolase, EC 3.5.5.1
   alpha-Aminopropiononitrile + 2 H2O + H+ <-> NH3 + D-Alanine  (cytosol)
   Genes: pse:NH8B_1273

2. gamma-Amino-gamma-cyanobutanoate aminohydrolase, EC 3.5.5.1
   4-Amino-4-cyanobutanoic acid + 2 H2O <-> D-Glutamate + NH3  (cytosol)
   Genes: pse:NH8B_1273

3. (5-Glutamyl)-peptide:amino-acid 5-glutamyltransferase, EC 2.3.2.2
   L-3-Cyanoalanine + L-Glutamate <-> gamma-Glutamyl-beta-cyanoalanine + H2O  (cytosol)
   Genes: ngk:NGK_0941 or nme:NMB1057

Genes: pse:NH8B_1273, ngk:NGK_0941, nme:NMB1057